output_orthofinder_from_HS (PaulineGHG/aucomana): pyridine nucleotide cycling (plants)
Organism: an organism or community that the file does not name
5 reactions and 8 genes.

reaction | equation | compartment | EC | gene rule | PMID
NADH pyrophosphatase | NAD+ + H2O → AMP + β-nicotinamide D-ribonucleotide + 2 H+ | cytosol | - | EC042_4363 | -
multifunctional protein SurE | β-nicotinamide D-ribonucleotide + H2O → 1-(β-D ribofuranosyl)nicotinamide + phosphate | cytosol | - | (EC042_2532) or (EC042_0520) or (EC042_2938) or (EC042_4870) | -
pyrazinamidase/nicotinamidase | nicotinamide + H2O → ammonium + nicotinate | cytosol | - | EC042_1934 | -
nicotinate phosphoribosyltransferase | ATP + 5-phospho-α-D-ribose 1-diphosphate + H2O + nicotinate → β-nicotinate D-ribonucleotide + diphosphate + ADP + phosphate | cytosol | - | EC042_1022 | -
nicotinate (nicotinamide) nucleotide adenylyltransferase | β-nicotinate D-ribonucleotide + ATP + H+ → nicotinate adenine dinucleotide + diphosphate | cytosol | - | EC042_0674 | -